Riboflavin metabolism in Gardnerella vaginalis ATCC 14019
Subsystem of KBase model GCF_000159155.2, a genome-scale metabolic model of Gardnerella vaginalis ATCC 14019. It holds 9 reactions and 1 gene.
The model file names no subsystems; reactions are grouped by the subsystem or pathway that their identifiers have in BiGG, VMH, KEGG or MetaCyc, so a group may be only a fragment of its pathway.

1. GTP 7,8-8,9-dihydrolase (diphosphate-forming), EC 3.5.4.25
   3 H2O + GTP → PPi + Formate + 3 H+ + 2,5-Diamino-6-(5'-phosphoribosylamino)-4-pyrimidineone  (cytosol)
   KEGG R00425

2. 2,5-Diamino-6-hydroxy-4-(5-phosphoribosylamino)-pyrimidine 2-aminohydrolase, EC 3.5.4.26
   H2O + H+ + 2,5-Diamino-6-(5'-phosphoribosylamino)-4-pyrimidineone → NH3 + 5-Amino-6--5-phosphoribosylaminouracil  (cytosol)
   KEGG R03459

3. 5-amino-6-(5-phosphoribitylamino)uracil:NADP+ 1'-oxidoreductase, EC 1.1.1.193
   NADPH + H+ + 5-Amino-6--5-phosphoribosylaminouracil → NADP + 5-Amino-6--5-phosphoribitylaminouracil  (cytosol)
   KEGG R03458

4. pyrimidine phosphatase, EC 3.1.3.-, 3.1.3.104
   H2O + 5-Amino-6--5-phosphoribitylaminouracil → Phosphate + 4--1-D-Ribitylamino-5-aminouracil  (cytosol)
   KEGG R07280

5. 5-amino-6-(D-ribitylamino)uracil butanedionetransferase, EC 2.5.1.78
   4--1-D-Ribitylamino-5-aminouracil + 3-4-dihydroxy-2-butanone4-phosphate → 2 H2O + Phosphate + H+ + 6-7-Dimethyl-8--1-D-ribityllumazine  (cytosol)
   KEGG R04457

6. 6,7-Dimethyl-8-(1-D-ribityl)lumazine:6,7-dimethyl-8-(1-D-ribityl)lumazine 2,3-butanediyltransferase, EC 2.5.1.9
   H+ + 2 6-7-Dimethyl-8--1-D-ribityllumazine → Riboflavin + 4--1-D-Ribitylamino-5-aminouracil  (cytosol)
   KEGG R00066

7. ATP:riboflavin 5'-phosphotransferase, EC 2.7.1.26
   ATP + Riboflavin ⇌ ADP + FMN + H+  (cytosol)
   Genes: HMPREF0421_20346
   KEGG R00549

8. ATP:FMN adenylyltransferase, EC 2.7.7.2
   ATP + FMN → PPi + FAD  (cytosol)
   Genes: HMPREF0421_20346
   KEGG R00161

9. D-ribulose 5-phosphate formate-lyase (L-3,4-dihydroxybutan-2-one 4-phosphate-forming), EC 4.1.99.12
   D-Ribulose5-phosphate → Formate + H+ + 3-4-dihydroxy-2-butanone4-phosphate  (cytosol)
   KEGG R07281